Biosynthesis of nucleotide sugars - Bartonella sp. JB63
KEGG pathway barj01250
Organism: Bartonella sp. JB63 (Prokaryotes > Bacteria > Alphaproteobacteria > Bartonella)
Genes are placed on KEGG's reference pathway by orthology. The organism may not use every step.
Class: Pathway map

UDP-MurNAc biosynthesis, Fru-6P => UDP-MurNAc (module M00995, complete in this genome):
(1) D-Fructose 6-phosphate => D-Glucosamine 6-phosphate. L-Glutamine + D-Fructose 6-phosphate <=> L-Glutamate + D-Glucosamine 6-phosphate (R00768, EC 2.6.1.16). Catalysed by glutamine---fructose-6-phosphate transaminase (isomerizing): BJB63x_005170.
(2) D-Glucosamine 6-phosphate => alpha-D-Glucosamine 1-phosphate. alpha-D-Glucosamine 1-phosphate <=> D-Glucosamine 6-phosphate (R02060, EC 5.4.2.10). Catalysed by phosphoglucosamine mutase: BJB63x_010560.
(3) alpha-D-Glucosamine 1-phosphate => N-Acetyl-alpha-D-glucosamine 1-phosphate. Acetyl-CoA + alpha-D-Glucosamine 1-phosphate <=> CoA + N-Acetyl-alpha-D-glucosamine 1-phosphate (R05332, EC 2.3.1.157). Catalysed by bifunctional UDP-N-acetylglucosamine pyrophosphorylase / glucosamine-1-phosphate N-acetyltransferase: BJB63x_005160.
(4) N-Acetyl-alpha-D-glucosamine 1-phosphate => UDP-N-acetyl-alpha-D-glucosamine. UTP + N-Acetyl-alpha-D-glucosamine 1-phosphate <=> Diphosphate + UDP-N-acetyl-alpha-D-glucosamine (R00416, EC 2.7.7.23). Catalysed by bifunctional UDP-N-acetylglucosamine pyrophosphorylase / glucosamine-1-phosphate N-acetyltransferase: BJB63x_005160.
(5) UDP-N-acetyl-alpha-D-glucosamine => UDP-N-acetyl-3-(1-carboxyvinyl)-D-glucosamine. Phosphoenolpyruvate + UDP-N-acetyl-alpha-D-glucosamine <=> UDP-N-acetyl-3-(1-carboxyvinyl)-D-glucosamine + Orthophosphate (R00660, EC 2.5.1.7). Catalysed by UDP-N-acetylglucosamine 1-carboxyvinyltransferase: BJB63x_010370.
(6) UDP-N-acetyl-3-(1-carboxyvinyl)-D-glucosamine => UDP-N-acetylmuramate. UDP-N-acetylmuramate + NAD+ <=> UDP-N-acetyl-3-(1-carboxyvinyl)-D-glucosamine + NADH + H+ (R03191, EC 1.3.1.98). Catalysed by UDP-N-acetylmuramate dehydrogenase: BJB63x_008470. Alternatively: UDP-N-acetylmuramate + NADP+ <=> UDP-N-acetyl-3-(1-carboxyvinyl)-D-glucosamine + NADPH + H+ (R03192, EC 1.3.1.98). Catalysed by UDP-N-acetylmuramate dehydrogenase: BJB63x_008470.

CMP-KDO biosynthesis, ribulose-5P => CMP-KDO (module M00063, partly present):
(1) D-Ribulose 5-phosphate => D-Arabinose 5-phosphate. D-Arabinose 5-phosphate <=> D-Ribulose 5-phosphate (R01530, EC 5.3.1.13). Catalysed by arabinose-5-phosphate isomerase: BJB63x_009430.
(2) D-Arabinose 5-phosphate => 3-Deoxy-D-manno-octulosonate 8-phosphate. 3-Deoxy-D-manno-octulosonate 8-phosphate + Orthophosphate <=> Phosphoenolpyruvate + D-Arabinose 5-phosphate + H2O (R03254, EC 2.5.1.55). Catalysed by 2-dehydro-3-deoxyphosphooctonate aldolase (KDO 8-P synthase): BJB63x_004310.
(3) 3-Deoxy-D-manno-octulosonate 8-phosphate => 3-Deoxy-D-manno-octulosonate. Reaction R03350. No gene is listed for this step.
(4) 3-Deoxy-D-manno-octulosonate => CMP-3-deoxy-D-manno-octulosonate. CTP + 3-Deoxy-D-manno-octulosonate <=> Diphosphate + CMP-3-deoxy-D-manno-octulosonate (R03351, EC 2.7.7.38). Catalysed by 3-deoxy-manno-octulosonate cytidylyltransferase (CMP-KDO synthetase): BJB63x_000480.

UDP-Glc biosynthesis, Glc => UDP-Glc (module M00549, partly present):
(1) alpha-D-Glucose => alpha-D-Glucose 6-phosphate. Reaction R01786 or R02189. No gene is listed for this step.
(2) alpha-D-Glucose 6-phosphate => D-Glucose 1-phosphate. D-Glucose 1-phosphate <=> alpha-D-Glucose 6-phosphate (R00959, EC 5.4.2.2). Catalysed by phosphoglucomutase: BJB63x_009930.
(3) D-Glucose 1-phosphate => UDP-glucose. UTP + D-Glucose 1-phosphate <=> Diphosphate + UDP-glucose (R00289, EC 2.7.7.9). Catalysed by UTP--glucose-1-phosphate uridylyltransferase: BJB63x_009440.

Further reactions:
UDP-2-acetamido-2-deoxy-alpha-D-ribo-hex-3-uluronate => UDP-2-acetamido-3-amino-2,3-dideoxy-alpha-D-glucuronate. UDP-2-acetamido-2-deoxy-alpha-D-ribo-hex-3-uluronate + L-Glutamate <=> UDP-2-acetamido-3-amino-2,3-dideoxy-alpha-D-glucuronate + 2-Oxoglutarate (R10141, EC 2.6.1.98). Catalysed by UDP-2-acetamido-2-deoxy-ribo-hexuluronate aminotransferase: BJB63x_001550.
N-Acetylmuramate => N-Acetylmuramic acid alpha-1-phosphate. N-Acetylmuramate + ATP <=> N-Acetylmuramic acid alpha-1-phosphate + ADP (R11024, EC 2.7.1.221). Catalysed by N-acetylmuramate 1-kinase: BJB63x_012280.
alpha-D-Glucose 6-phosphate <=> D-Fructose 6-phosphate (R13199, EC 5.3.1.9). Catalysed by glucose-6-phosphate isomerase: BJB63x_001190.
N-Acetyl-D-glucosamine => N-Acetyl-alpha-D-glucosamine 1-phosphate. N-Acetyl-D-glucosamine + ATP <=> N-Acetyl-alpha-D-glucosamine 1-phosphate + ADP (R08968, EC 2.7.1.162, 2.7.1.-). Catalysed by N-acetylmuramate 1-kinase: BJB63x_012280.

Modules complete in this genome:
UDP-GlcNAc biosynthesis, prokaryotes, Fru-6P => UDP-GlcNAc (M00909)
UDP-MurNAc biosynthesis, Fru-6P => UDP-MurNAc (M00995)
